A KEGG organism pathway
Organism: Chlamydia psittaci WC (Prokaryotes > Bacteria > Chlamydiota > Chlamydia)
Derived from the reference map by orthology, which does not show that the pathway is active here.

Reactions:
* L-Arginine => Agmatine. L-Arginine <=> Agmatine + CO2 (R00566, EC 4.1.1.19). Catalysed by arginine decarboxylase: aaxB (B603_0785).
* L-erythro-4-Hydroxyglutamate => (4R)-4-Hydroxy-2-oxoglutarate. L-erythro-4-Hydroxyglutamate + 2-Oxoglutarate <=> (4R)-4-Hydroxy-2-oxoglutarate + L-Glutamate (R05052, EC 2.6.1.1). Catalysed by aspartate aminotransferase: B603_0006.

This pathway is Arginine and proline metabolism - Chlamydia psittaci WC.
KEGG pathway cpsw00330
Class: Metabolism > Amino acid metabolism
